Tetrahydrobiopterin metabolism in Salmonella enterica subsp enterica serovar Newport str CVM 19593
Subsystem of AGORA2 Salmonella enterica subsp enterica serovar Newport str CVM 19593, a genome-scale metabolic model of Salmonella enterica subsp enterica serovar Newport str CVM 19593, version 2.01. It holds 3 reactions and 2 genes.

1. 6, 7-Dihydropteridine Reductase, EC 1.5.1.34
   6,7-dihydrobiopterin + proton + Nicotinamide adenine dinucleotide - reduced -> Nicotinamide adenine dinucleotide + 5,6,7,8-tetrahydrobiopterin  (cytosol)
   Genes: SEEN593_RS31740

2. GTP Cyclohydrolase I, EC 3.5.4.16
   GTP + Water -> 7,8-dihydroneopterin 3-triphosphate(4-) + Formate + proton  (cytosol)
   Genes: 858311.3.3645_1.peg

3. NADPH:6, 7-Dihydropteridine Oxidoreductase Ec:1.5.1.34
   6,7-dihydrobiopterin + proton + Nicotinamide adenine dinucleotide phosphate - reduced -> Nicotinamide adenine dinucleotide phosphate + 5,6,7,8-tetrahydrobiopterin  (cytosol)
   Genes: SEEN593_RS31740

Genes: SEEN593_RS31740, 858311.3.3645_1.peg